# Pentose and glucuronate interconversions - Bifidobacterium longum subsp. longum JDM301
KEGG pathway bll00040
Organism: Bifidobacterium longum subsp. longum JDM301 (Prokaryotes > Bacteria > Actinomycetota > Bifidobacterium)
Projected from a reference pathway through KEGG orthologs, so not all of it need apply to this organism.
Class: Metabolism > Carbohydrate metabolism

## Reactions
* UDP-glucose <=> UDP-glucuronate. UDP-glucose + H2O + 2 NAD+ <=> UDP-glucuronate + 2 NADH + 2 H+ (R00286, EC 1.1.1.22). Catalysed by UDPglucose 6-dehydrogenase: BLJ_1891.
* D-Xylulose <=> D-Xylulose 5-phosphate. ATP + D-Xylulose <=> ADP + D-Xylulose 5-phosphate (R01639, EC 2.7.1.17). Catalysed by xylulokinase: BLJ_1331, BLJ_1586.
* D-Glucose 1-phosphate => UDP-glucose. UTP + D-Glucose 1-phosphate <=> Diphosphate + UDP-glucose (R00289, EC 2.7.7.9). Catalysed by UTP--glucose-1-phosphate uridylyltransferase: BLJ_1032.
* 2-Dehydro-3-deoxy-D-xylonate <=> Pyruvate. 2-Dehydro-3-deoxy-D-xylonate <=> Pyruvate + Glycolaldehyde (R01782, EC 4.1.2.28). Catalysed by 2-dehydro-3-deoxy-D-pentonate aldolase: BLJ_0324, BLJ_1832.
* D-Xylose <=> D-Xylulose (R01432, EC 5.3.1.5). Catalysed by xylose isomerase: BLJ_1607.
* D-Ribulose 5-phosphate <=> D-Xylulose 5-phosphate (R01529, EC 5.1.3.1). Catalysed by ribulose-phosphate 3-epimerase: BLJ_1016.
* L-Arabinose <=> L-Ribulose (R01761, EC 5.3.1.4). Catalysed by L-arabinose isomerase: araA (BLJ_0403).
* L-Ribulose 5-phosphate <=> D-Xylulose 5-phosphate (R05850, EC 5.1.3.4). Catalysed by L-ribulose-5-phosphate 4-epimerase: BLJ_0402.
